One subsystem of SRR9219826.asm1 (Gibbons-Lab/2021_microbiome_course_data), a genome-scale metabolic model of an organism or community that the file does not name: 18 reactions and 11 genes.
The model file names no subsystems; reactions are grouped by the subsystem or pathway that their identifiers have in BiGG, VMH, KEGG or MetaCyc, so a group may be only a fragment of its pathway.

reaction | equation | compartment | EC | gene rule | PMID
Acetylornithine deacetylase | N2-Acetyl-L-ornithine + H2O => Acetate + L Ornithine | cytosol | 3.5.1.14, 3.5.1.16 | k141_55_85 | -
N6 acetyl LL 2 6 diaminoheptanedioate amidohydrolase | N6 Acetyl LL 2 6 diaminopimelate + H2O <=> LL-2,6-Diaminoheptanedioate + Acetate | cytosol | - | - | -
Ornithine carbamoyltransferase | Carbamoyl phosphate + L Ornithine <=> L-Citrulline + H+ + Phosphate | cytosol | 2.1.3.3 | k141_38_145 | -
Ornithine transacetylase | N2-Acetyl-L-ornithine + L-Glutamate <=> N-Acetyl-L-glutamate + L Ornithine | cytosol | 2.3.1.35 | k141_38_148 | -
Tetrahydrodipicolinate acetyltransferase | Acetyl-CoA + H2O + 2,3,4,5-Tetrahydrodipicolinate <=> N Acetyl L 2 amino 6 oxopimelate + Coenzyme A | cytosol | 2.3.1.-, 2.3.1.89 | - | -
Acetyl L L diaminopimelate aminotransferase | N Acetyl L 2 amino 6 oxopimelate + L-Glutamate => N6 Acetyl LL 2 6 diaminopimelate + 2-Oxoglutarate | cytosol | - | k141_41_13 | -
Dihydroxy acid dehydratase  2 3 dihydroxy 3 methylpentanoate | (R)-2,3-Dihydroxy-3-methylpentanoate => R 2 Oxo 3 methylpentanoate + H2O | cytosol | - | k141_39_286 | -
Isoleucine dehydrogenase | H2O + L-Isoleucine + Nicotinamide adenine dinucleotide <=> R 2 Oxo 3 methylpentanoate + H+ + Nicotinamide adenine dinucleotide - reduced + Ammonium | cytosol | 1.4.1.20, 1.4.1.9 | - | -
Imidazole glycerol 3 phosphate synthase | L-Glutamine + 5-[(5-phospho-1-deoxyribulos-1-ylamino)methylideneamino]-1-(5-phosphoribosyl)imidazole-4-carboxamide => 5-Amino-1-(5-Phospho-D-ribosyl)imidazole-4-carboxamide + D-erythro-1-(Imidazol-4-yl)glycerol 3-phosphate + L-Glutamate + H+ | cytosol | 2.4.2.-, 4.1.3.- | k141_38_95 or (k141_20_159 and k141_38_95) | -
Imidazoleglycerol phosphate dehydratase | D-erythro-1-(Imidazol-4-yl)glycerol 3-phosphate => H2O + 3-(Imidazol-4-yl)-2-oxopropyl phosphate | cytosol | 4.2.1.19 | k141_20_161 | -
L methionine R oxide reductase  trdrd | L methionine R oxide + Reduced thioredoxin => H2O + L-Methionine + Oxidized thioredoxin | cytosol | - | - | -
L methionine S oxide reductase  trdrd | L Methionine S oxide + Reduced thioredoxin => H2O + L-Methionine + Oxidized thioredoxin | cytosol | 1.8.4.13, 1.8.4.14 | - | -
Methylmalonate semialdehyde dehydrogenase  acylating | Coenzyme A + S Methylmalonate semialdehyde + Nicotinamide adenine dinucleotide => CO2 + Nicotinamide adenine dinucleotide - reduced + Propanoyl-CoA | cytosol | - | - | -
Phosphoribosyl AMP cyclohydrolase | H2O + 1-(5-Phosphoribosyl)-AMP => 1-(5-Phosphoribosyl)-5-[(5-phosphoribosylamino)methylideneamino]imidazole-4-carboxamide | cytosol | 3.5.4.19 | k141_38_94 | -
Sulfinoalanine decarboxylase | L-Cysteate + H+ => CO2 + Taurine | cytosol | 4.1.1.15, 4.1.1.29 | - | -
O succinylhomoserine lyase  methanethiol | Methanethiol + O-Succinyl-L-homoserine => H+ + L-Methionine + Succinate | cytosol | 4.2.99.9 | k141_55_292 | -
Tryptophanase  L cysteine | L-Cysteine + H2O => Hydrogen sulfide + Ammonium + Pyruvate | cytosol | 4.4.1.1, 4.4.1.28, 4.4.1.8 | k141_39_353 | -
2 keto 4 methylthiobutyrate transamination | 2-keto-4-methylthiobutyrate + L-Aspartate => L-Methionine + Oxaloacetate | cytosol | - | k141_41_13 | -

Subsystem: Amino acids and related molecules